Oxidative Phosphorylation in Kangiella koreensis DSM 16069
Subsystem of KBase model GCF_000024085.1, a genome-scale metabolic model of Kangiella koreensis DSM 16069. It holds 5 reactions and 13 genes.
The model file names no subsystems; reactions are grouped by the subsystem or pathway that their identifiers have in BiGG, VMH, KEGG or MetaCyc, so a group may be only a fragment of its pathway.

1. hydrogenase (ubiquinone-8: 2 protons) (rxn10118_c0), EC 1.18.99.1
   2 H+ [cytosol] + H2 [cytosol] + Ubiquinone-8 [cytosol] => 2 H+ [extracellular space] + Ubiquinol-8 [cytosol]
   Genes: KKOR_RS08655

2. succinate dehyrdogenase (rxn10126_c0)
   FADH2 + Ubiquinone-8 => FAD + H+ + Ubiquinol-8  (cytosol)
   Genes: (KKOR_RS07730 and KKOR_RS07735) or KKOR_RS07745 or KKOR_RS07740

3. Nitrate reductase (Menaquinol-8) (rxn10121_c0)
   2 H+ [cytosol] + Nitrate [cytosol] + Menaquinol 8 [cytosol] <=> H2O [cytosol] + 2 H+ [extracellular space] + Nitrite [cytosol] + Menaquinone 8 [cytosol]
   Genes: KKOR_RS06695 and KKOR_RS06690 and KKOR_RS06700 and KKOR_RS06705

4. Nitrate reductase (Ubiquinol-8) (rxn10120_c0), EC 1.7.99.4
   2 H+ [cytosol] + Nitrate [cytosol] + Ubiquinol-8 [cytosol] => H2O [cytosol] + 2 H+ [extracellular space] + Nitrite [cytosol] + Ubiquinone-8 [cytosol]
   Genes: KKOR_RS06695 and KKOR_RS06690 and KKOR_RS06700 and KKOR_RS06705

5. cytochrome oxidase bd (menaquinol-8: 2 protons) (rxn10806_c0)
   0.5 O2 [cytosol] + 2 H+ [cytosol] + Menaquinol 8 [cytosol] => H2O [cytosol] + 2 H+ [extracellular space] + Menaquinone 8 [cytosol]
   Genes: KKOR_RS03360 or KKOR_RS08655 or (KKOR_RS03355 and KKOR_RS06455) or KKOR_RS08650 or KKOR_RS07745

Genes: KKOR_RS08655, KKOR_RS07730, KKOR_RS07735, KKOR_RS07745, KKOR_RS07740, KKOR_RS06695, KKOR_RS06690, KKOR_RS06700, KKOR_RS06705, KKOR_RS03360, KKOR_RS03355, KKOR_RS06455, KKOR_RS08650